Transport, Inner Membrane in an organism or community that the file does not name (part 1 of 3)
Subsystem of SRR9219867.asm1 (Gibbons-Lab/2021_microbiome_course_data), a genome-scale metabolic model of an organism or community that the file does not name. It holds 404 reactions and 330 genes.
The model file names no subsystems; reactions are grouped by the subsystem or pathway that their identifiers have in BiGG, VMH, KEGG or MetaCyc, so a group may be only a fragment of its pathway.

- 1,2-Diacyl-sn-glycerol (ditetradecanoyl, n-C14:0) [periplasm] -> 1,2-Diacyl-sn-glycerol (ditetradecanoyl, n-C14:0) [cytosol]. 1,2 diacylglycerol transport via flipping (periplasm to cytoplasm, n-C14:0), no gene assigned.
- 1,2-Diacyl-sn-glycerol (dihexadecanoyl, n-C16:0) [periplasm] -> 1,2-Diacyl-sn-glycerol (dihexadecanoyl, n-C16:0) [cytosol]. 1,2 diacylglycerol transport via flipping (periplasm to cytoplasm, n-C16:0), no gene assigned.
- 1,2-Diacyl-sn-glycerol (dioctadecanoyl, n-C18:0) [periplasm] -> 1,2-Diacyl-sn-glycerol (dioctadecanoyl, n-C18:0) [cytosol]. 1,2 diacylglycerol transport via flipping (periplasm to cytoplasm, n-C18:0), no gene assigned.
- 1,2-Diacyl-sn-glycerol (dioctadec-11-enoyl, n-C18:1) [periplasm] -> 1,2-Diacyl-sn-glycerol (dioctadec-11-enoyl, n-C18:1) [cytosol]. 1,2 diacylglycerol transport via flipping (periplasm to cytoplasm, n-C18:1), no gene assigned.
- (R)-Propane-1,2-diol [periplasm] <-> (R)-Propane-1,2-diol [cytosol]. (R)-Propane-1,2-diol facilitated transport (periplasm), encoded by k141_5_29.
- (S)-Propane-1,2-diol [periplasm] <-> (S)-Propane-1,2-diol [cytosol]. (S)-Propane-1,2-diol facilitated transport (periplasm), encoded by k141_5_29.
- 1,4-alpha-D-glucan [periplasm] + ATP [cytosol] + H2O [cytosol] -> 1,4-alpha-D-glucan [cytosol] + ADP [cytosol] + H+ [cytosol] + Phosphate [cytosol]. 1,4-alpha-D-glucan transport via ABC system (periplasm), encoded by k141_239_10 and k141_239_11 and k141_239_8 and k141_239_9.
- 2,3-diaminopropionate [periplasm] + H+ [periplasm] -> 2,3-diaminopropionate [cytosol] + H+ [cytosol]. 2,3-diaminopropionate transport in via proton symport, no gene assigned.
- 2,5-diketo-D-gluconate [periplasm] + H+ [periplasm] -> 2,5-diketo-D-gluconate [cytosol] + H+ [cytosol]. 2 5 diketo D gluconate transport via proton symport  reversible  periplasm, no gene assigned.
- 2-dodecanoyl-sn-glycerol 3-phosphate [periplasm] -> 2-dodecanoyl-sn-glycerol 3-phosphate [cytosol]. 2-Acyl-sn-glycero-3-phosphatidate (n-C12:0) transporter via facilitated diffusion (periplasm), encoded by k141_273_38.
- 2-tetradec-7-enoyl-sn-glycerol 3-phosphate [periplasm] -> 2-tetradec-7-enoyl-sn-glycerol 3-phosphate [cytosol]. 2-Acyl-sn-glycero-3-phosphatidate (n-C14:1) transporter via facilitated diffusion (periplasm), encoded by k141_273_38.
- 2-hexadec-9-enoyl-sn-glycerol 3-phosphate [periplasm] -> 2-hexadec-9-enoyl-sn-glycerol 3-phosphate [cytosol]. 2-Acyl-sn-glycero-3-phosphatidate (n-C16:1) transporter via facilitated diffusion (periplasm), encoded by k141_273_38.
- 2-Acyl-sn-glycero-3-phosphoethanolamine (n-C12:0) [periplasm] -> 2-Acyl-sn-glycero-3-phosphoethanolamine (n-C12:0) [cytosol]. 2-Acyl-sn-glycero-3-phosphoethanolamine (n-C12:0) transporter via facilitated diffusion (periplasm), encoded by k141_273_38.
- 2-Acyl-sn-glycero-3-phosphoethanolamine (n-C14:0) [periplasm] -> 2-Acyl-sn-glycero-3-phosphoethanolamine (n-C14:0) [cytosol]. 2-Acyl-sn-glycero-3-phosphoethanolamine (n-C14:0) transporter via facilitated diffusion (periplasm), encoded by k141_273_38.
- 2-Acyl-sn-glycero-3-phosphoethanolamine (n-C14:1) [periplasm] -> 2-Acyl-sn-glycero-3-phosphoethanolamine (n-C14:1) [cytosol]. 2-Acyl-sn-glycero-3-phosphoethanolamine (n-C14:1) transporter via facilitated diffusion (periplasm), encoded by k141_273_38.
- 2-Acyl-sn-glycero-3-phosphoethanolamine (n-C16:0) [periplasm] -> 2-Acyl-sn-glycero-3-phosphoethanolamine (n-C16:0) [cytosol]. 2-Acyl-sn-glycero-3-phosphoethanolamine (n-C16:0) transporter via facilitated diffusion (periplasm), encoded by k141_273_38.
- 2-Acyl-sn-glycero-3-phosphoethanolamine (n-C16:1) [periplasm] -> 2-Acyl-sn-glycero-3-phosphoethanolamine (n-C16:1) [cytosol]. 2-Acyl-sn-glycero-3-phosphoethanolamine (n-C16:1) transporter via facilitated diffusion (periplasm), encoded by k141_273_38.
- 2-Acyl-sn-glycero-3-phosphoethanolamine (n-C18:0) [periplasm] -> 2-Acyl-sn-glycero-3-phosphoethanolamine (n-C18:0) [cytosol]. 2-Acyl-sn-glycero-3-phosphoethanolamine (n-C18:0) transporter via facilitated diffusion (periplasm), encoded by k141_273_38.
- 2-Acyl-sn-glycero-3-phosphoethanolamine (n-C18:1) [periplasm] -> 2-Acyl-sn-glycero-3-phosphoethanolamine (n-C18:1) [cytosol]. 2-Acyl-sn-glycero-3-phosphoethanolamine (n-C18:1) transporter via facilitated diffusion (periplasm), encoded by k141_273_38.
- 2-Acyl-sn-glycero-3-phosphoglycerol (n-C12:0) [periplasm] -> 2-Acyl-sn-glycero-3-phosphoglycerol (n-C12:0) [cytosol]. 2-Acyl-sn-glycero-3-phosphoglycerol (n-C12:0) transporter via facilitated diffusion (periplasm), encoded by k141_273_38.
- 2-Acyl-sn-glycero-3-phosphoglycerol (n-C14:0) [periplasm] -> 2-Acyl-sn-glycero-3-phosphoglycerol (n-C14:0) [cytosol]. 2-Acyl-sn-glycero-3-phosphoglycerol (n-C14:0) transporter via facilitated diffusion (periplasm), encoded by k141_273_38.
- 2-Acyl-sn-glycero-3-phosphoglycerol (n-C14:1) [periplasm] -> 2-Acyl-sn-glycero-3-phosphoglycerol (n-C14:1) [cytosol]. 2-Acyl-sn-glycero-3-phosphoglycerol (n-C14:1) transporter via facilitated diffusion (periplasm), encoded by k141_273_38.
- 2-Acyl-sn-glycero-3-phosphoglycerol (n-C16:0) [periplasm] -> 2-Acyl-sn-glycero-3-phosphoglycerol (n-C16:0) [cytosol]. 2-Acyl-sn-glycero-3-phosphoglycerol (n-C16:0) transporter via facilitated diffusion (periplasm), encoded by k141_273_38.
- 2-Acyl-sn-glycero-3-phosphoglycerol (n-C16:1) [periplasm] -> 2-Acyl-sn-glycero-3-phosphoglycerol (n-C16:1) [cytosol]. 2-Acyl-sn-glycero-3-phosphoglycerol (n-C16:1) transporter via facilitated diffusion (periplasm), encoded by k141_273_38.
- 2-Acyl-sn-glycero-3-phosphoglycerol (n-C18:0) [periplasm] -> 2-Acyl-sn-glycero-3-phosphoglycerol (n-C18:0) [cytosol]. 2-Acyl-sn-glycero-3-phosphoglycerol (n-C18:0) transporter via facilitated diffusion (periplasm), encoded by k141_273_38.
- 2-Acyl-sn-glycero-3-phosphoglycerol (n-C18:1) [periplasm] -> 2-Acyl-sn-glycero-3-phosphoglycerol (n-C18:1) [cytosol]. 2-Acyl-sn-glycero-3-phosphoglycerol (n-C18:1) transporter via facilitated diffusion (periplasm), encoded by k141_273_38.
- 2-Dehydro-D-gluconate [periplasm] + H+ [periplasm] -> 2-Dehydro-D-gluconate [cytosol] + H+ [cytosol]. 2 ketogluconate transporter, encoded by k141_33_8.
- D-Glycerate 2-phosphate [periplasm] + Phosphate [cytosol] -> D-Glycerate 2-phosphate [cytosol] + Phosphate [periplasm]. D Glycerate 2 phosphate phosphate antiporter periplasm, encoded by k141_91_54.
- 3-Methylbutanoic acid [periplasm] + H+ [periplasm] -> 3-Methylbutanoic acid [cytosol] + H+ [cytosol]. H+/Isovalerate symport (periplasm), encoded by k141_44_137.
- 3-Methylbutanoic acid [periplasm] + Sodium [periplasm] -> 3-Methylbutanoic acid [cytosol] + Sodium [cytosol]. Na+/Isovalerate symport (periplasm), encoded by k141_44_137.
- 3-Oxoadipate [periplasm] + H+ [periplasm] -> 3-Oxoadipate [cytosol] + H+ [cytosol]. 3OXOADPt LPAREN pp RPAREN, encoded by k141_276_68.
- 3-Phospho-D-glycerate [periplasm] + Phosphate [cytosol] -> 3-Phospho-D-glycerate [cytosol] + Phosphate [periplasm]. 3 Phospho D glycerate phosphate antiporter periplasm, encoded by k141_91_54.
- 4-aminobenzoyl-glutamate [periplasm] + H+ [periplasm] -> 4-aminobenzoyl-glutamate [cytosol] + H+ [cytosol]. P-aminobenzoyl glutamate:H+ symporter, encoded by k141_247_79.
- 4-Hydroxyphenylacetate [periplasm] + H+ [periplasm] -> 4-Hydroxyphenylacetate [cytosol] + H+ [cytosol]. 4 hydroxyphenylacetate transport in via proton symport periplasm, encoded by k141_91_42.
- 4 Hydroxyphenylacetic acid C8H8O3 [periplasm] + H+ [periplasm] -> 4 Hydroxyphenylacetic acid C8H8O3 [cytosol] + H+ [cytosol]. 4 hydroxyphenylacetate transport in via proton symport periplasm, encoded by k141_91_61.
- 4-Hydroxy-L-threonine [periplasm] + H+ [periplasm] -> 4-Hydroxy-L-threonine [cytosol] + H+ [cytosol]. 4-hydroxy-L-threonine transport, encoded by k141_78_21.
- 5-Dehydro-D-gluconate [periplasm] + H+ [periplasm] -> 5-Dehydro-D-gluconate [cytosol] + H+ [cytosol]. 5-Dehydro-D-gluconate transport via proton symport, reversible (periplasm), encoded by k141_187_73.
- 5-Methylthio-D-ribose [periplasm] + H+ [periplasm] -> 5-Methylthio-D-ribose [cytosol] + H+ [cytosol]. 5-Methylthio-D-ribose transport via proton symport (periplasm), no gene assigned.
- Acetoacetate [periplasm] + H+ [periplasm] -> Acetoacetate [cytosol] + H+ [cytosol]. Acetoacetate transport via proton symport  (periplasm), encoded by k141_91_33.
- Acetaldehyde [periplasm] <-> Acetaldehyde [cytosol]. Acetaldehyde reversible transport (periplasm), spontaneous (no gene).
- N-Acetylneuraminate [periplasm] + H+ [periplasm] -> N-Acetylneuraminate [cytosol] + H+ [cytosol]. N-acetylneuraminate proton symport (periplasm), encoded by k141_63_4.
- Cis-Aconitate [periplasm] + Sodium [periplasm] -> Cis-Aconitate [cytosol] + Sodium [cytosol]. Citrate transport via sodium symport  periplasm, encoded by k141_84_73.
- Cis-Aconitate [periplasm] -> Cis-Aconitate [cytosol]. Cisaconitate transport periplasm, encoded by k141_84_73.
- O-Acetyl-L-serine [cytosol] -> O-Acetyl-L-serine [periplasm]. O-Acetyl-L-serine export via facilitated transport, encoded by k141_272_30 or k141_276_59.
- Acetate [periplasm] + H+ [periplasm] -> Acetate [cytosol] + H+ [cytosol]. Acetate reversible transport via proton symport (periplasm), encoded by k141_282_104 or k141_44_137.
- Acetate [periplasm] + Sodium [periplasm] -> Acetate [cytosol] + Sodium [cytosol]. Na+/Acetate symport (periplasm), encoded by k141_44_137.
- Acetate [periplasm] + 2 H+ [periplasm] -> Acetate [cytosol] + 2 H+ [cytosol]. Acetate transport in via proton symport, encoded by k141_280_8.
- Adenine [periplasm] + H+ [periplasm] -> Adenine [cytosol] + H+ [cytosol]. Adenine transport via proton symport (reversible) (periplasm), encoded by k141_214_33 or k141_277_11.
- Adenosine [periplasm] + H+ [periplasm] -> Adenosine [cytosol] + H+ [cytosol]. Adenosine transport in via proton symport (periplasm), encoded by k141_140_18 or k141_19_40.
- 2-Aminoethylphosphonate [periplasm] + ATP [cytosol] + H2O [cytosol] -> 2-Aminoethylphosphonate [cytosol] + ADP [cytosol] + H+ [cytosol] + Phosphate [cytosol]. AEP transport via ABC system periplasm, encoded by k141_267_19 or (k141_203_20 and k141_282_45) or (k141_44_95 and k141_44_97).
- Aminoimidazole-riboside [periplasm] <-> Aminoimidazole-riboside [cytosol]. Aminoimidazole riboside facilitated transport periplasm, no gene assigned.
- 2-Oxoglutarate [periplasm] + H+ [periplasm] -> 2-Oxoglutarate [cytosol] + H+ [cytosol]. 2-oxoglutarate reversible transport via symport (periplasm), encoded by k141_276_68.
- D-Alanyl-D-alanine [periplasm] + ATP [cytosol] + H2O [cytosol] -> ADP [cytosol] + D-Alanyl-D-alanine [cytosol] + H+ [cytosol] + Phosphate [cytosol]. D-alanyl-D-alanine (DalaDala) transport via ABC system (periplasm), encoded by (k141_151_15 and k141_151_16 and k141_151_17 and k141_151_19) or (k141_151_15 and k141_151_16 and k141_151_17 and k141_151_18 and k141_151_19) or (k141_92_10 and k141_92_12 and k141_92_7 and k141_92_8 and k141_92_9).
- Allantoin [periplasm] + H+ [periplasm] -> Allantoin [cytosol] + H+ [cytosol]. Allantoin transport in via proton symport (periplasm), encoded by k141_228_4.
- D-Allose [periplasm] + ATP [cytosol] + H2O [cytosol] -> ADP [cytosol] + D-Allose [cytosol] + H+ [cytosol] + Phosphate [cytosol]. D-allose transport via ABC system (periplasm), encoded by k141_44_112 and k141_44_113 and k141_44_114.
- Ampicillin [periplasm] -> Ampicillin [cytosol]. Ampicilin transport  periplasm, no gene assigned.
- L-Asparagine [periplasm] + H+ [periplasm] -> L-Asparagine [cytosol] + H+ [cytosol]. L-asparagine reversible transport via proton symport (periplasm), encoded by k141_238_4.
- Arsenite [cytosol] + ATP [cytosol] + H2O [cytosol] -> ADP [cytosol] + Arsenite [periplasm] + H+ [cytosol] + Phosphate [cytosol]. Arsenite efflux via ATP hydrolysis (periplasm) (EC 3.6.3.16), encoded by k141_187_178.
- Arsenate [periplasm] + H+ [periplasm] -> Arsenate [cytosol] + H+ [cytosol]. Arsenate reversible transport via symport (periplasm), encoded by k141_123_2 or k141_187_158.
- L-Aspartate [periplasm] + ATP [cytosol] + H2O [cytosol] -> ADP [cytosol] + L-Aspartate [cytosol] + H+ [cytosol] + Phosphate [cytosol]. L-aspartate transport via ABC system (periplasm) (EC 3.6.3.21), encoded by (k141_262_16 and k141_262_17 and k141_262_18 and k141_262_19) or (k141_271_1 and k141_271_2 and k141_271_3 and k141_271_4).
- L-Aspartate [periplasm] <-> L-Aspartate [cytosol]. L-aspartate uptake via facillitated diffusion, encoded by k141_93_11.
- L-Aspartate [periplasm] + Succinate [cytosol] <-> L-Aspartate [cytosol] + Succinate [periplasm]. Succinate:aspartate antiporter (periplasm), encoded by k141_197_8 or k141_44_63 or k141_44_78.
- Succinate [periplasm] <-> Succinate [cytosol]. Succinate transport via diffusion in (periplasm), encoded by k141_93_11.
- Citrate [periplasm] + Succinate [cytosol] -> Citrate [cytosol] + Succinate [periplasm]. Citrate transport via succinate antiport (periplasm), encoded by k141_197_17.
- 2 H+ [periplasm] + Succinate [periplasm] -> 2 H+ [cytosol] + Succinate [cytosol]. Succinate transport via proton symport (2 H) (periplasm), encoded by k141_280_8 or k141_282_104.
- Fumarate [periplasm] + Succinate [cytosol] <-> Fumarate [cytosol] + Succinate [periplasm]. Succinate:fumarate antiporter (periplasm), encoded by k141_197_8 or k141_44_63 or k141_44_78.
- Fumarate [periplasm] <-> Fumarate [cytosol]. Fumarate transport via diffusion in (periplasm), encoded by k141_93_11.
- 3 H+ [periplasm] + Succinate [periplasm] -> 3 H+ [cytosol] + Succinate [cytosol]. Succintate transport via proton symport (3 H) (periplasm), encoded by k141_44_63 or k141_44_78.
- L-Malate [periplasm] + Succinate [cytosol] <-> L-Malate [cytosol] + Succinate [periplasm]. Succinate:malate antiporter (periplasm), encoded by k141_197_8 or k141_44_63 or k141_44_78.
- Succinate [cytosol] + D-tartrate [periplasm] <-> Succinate [periplasm] + D-tartrate [cytosol]. Succinate:D-tartrate antiporter (periplasm), encoded by k141_44_78.
- Succinate [cytosol] + L-tartrate [periplasm] <-> Succinate [periplasm] + L-tartrate [cytosol]. Tartrate/succinate antiporter (periplasm), encoded by k141_43_16.
- L-Aspartate [periplasm] + 2 H+ [periplasm] -> L-Aspartate [cytosol] + 2 H+ [cytosol]. Aspartate transport via proton symport (2 H) (periplasm), encoded by k141_280_8.
- L-Aspartate [periplasm] + 3 H+ [periplasm] -> L-Aspartate [cytosol] + 3 H+ [cytosol]. L-asparate transport via proton symport (3 H) (periplasm), encoded by k141_44_63 or k141_44_78.
- L-Aspartate [periplasm] + H+ [periplasm] -> L-Aspartate [cytosol] + H+ [cytosol]. L-aspartate transport in via proton symport (periplasm), encoded by k141_44_127.
- Beta-Alanine [periplasm] + H+ [periplasm] -> Beta-Alanine [cytosol] + H+ [cytosol]. Beta-alanine transport in via proton symport (periplasm), encoded by k141_20_12 or k141_79_6 or k141_84_31.
- ATP [cytosol] + Butanesulfonate [periplasm] + H2O [cytosol] -> ADP [cytosol] + Butanesulfonate [cytosol] + H+ [cytosol] + Phosphate [cytosol]. Butanesulfonate transport via ABC system (periplasm), encoded by k141_14_28 or k141_222_21 or (k141_14_25 and k141_14_28) or (k141_14_26 and k141_222_21) or (k141_14_25 and k141_14_26 and k141_14_28) or (k141_222_20 and k141_222_21 and k141_222_22).
- Butyrate (n-C4:0) [periplasm] + H+ [periplasm] -> Butyrate (n-C4:0) [cytosol] + H+ [cytosol]. Butyrate transport via proton symport, reversible (periplasm), encoded by k141_44_137 or k141_91_33.
- Butyrate (n-C4:0) [periplasm] + Sodium [periplasm] -> Butyrate (n-C4:0) [cytosol] + Sodium [cytosol]. Butyrate transport via sodium symport (periplasm), encoded by k141_44_137.
- Benzoate [periplasm] + H+ [periplasm] -> Benzoate [cytosol] + H+ [cytosol]. Benzoate transport in via proton symport (periplasm), encoded by k141_222_12.
- Benzoate [periplasm] + 2 H+ [periplasm] -> Benzoate [cytosol] + 2 H+ [cytosol]. Benzoate transport in via proton symport  2H, encoded by k141_280_8.
- ATP [cytosol] + Calcium [periplasm] + H2O [cytosol] -> ADP [cytosol] + Calcium [cytosol] + H+ [cytosol] + Phosphate [cytosol]. Calcium transport via ABC system (periplasm) (EC 3.6.3.8), encoded by k141_204_9.
- ATP [cytosol] + Cys Gly [periplasm] + H2O [cytosol] -> ADP [cytosol] + Cys Gly [cytosol] + H+ [cytosol] + Phosphate [cytosol]. L-Cysteinylglycine (Cys-Gly) transport via ABC system (periplasm), encoded by k141_92_10 and k141_92_12 and k141_92_7 and k141_92_8 and k141_92_9.
- ATP [cytosol] + Choline [periplasm] + H2O [cytosol] -> ADP [cytosol] + Choline [cytosol] + H+ [cytosol] + Phosphate [cytosol]. Choline transport via ABC system (periplasm), encoded by (k141_46_13 and k141_46_14) or (k141_79_22 and k141_79_23) or (k141_46_13 and k141_46_14 and k141_46_15) or (k141_46_13 and k141_46_14 and k141_46_15 and k141_46_16).
- Choline [periplasm] + H+ [periplasm] -> Choline [cytosol] + H+ [cytosol]. Choline transport via proton symport (periplasm), encoded by k141_218_2 or k141_88_108.
- Choline [periplasm] + Sodium [periplasm] -> Choline [cytosol] + Sodium [cytosol]. Choline  sodium cotransport, encoded by k141_218_2.
- Citrate [periplasm] + Sodium [periplasm] -> Citrate [cytosol] + Sodium [cytosol]. Citrate transport via sodium symport  periplasm, encoded by k141_84_73.
- Citrate [periplasm] + H+ [periplasm] -> Citrate [cytosol] + H+ [cytosol]. Citrate proton symport periplasm, encoded by k141_13_11 or k141_276_68.
- Citrate [periplasm] -> Citrate [cytosol]. Citrate transport periplasm, encoded by k141_84_73.
- Chloramphenicol [periplasm] -> Chloramphenicol [cytosol]. Chloramphenicol transport via diffusion  periplasm to cytosol, no gene assigned.
- CO2 [periplasm] <-> CO2 [cytosol]. CO2 transporter via diffusion (periplasm), spontaneous (no gene).
- ATP [cytosol] + Coprogen [periplasm] + H2O [cytosol] -> ADP [cytosol] + Coprogen [cytosol] + H+ [cytosol] + Phosphate [cytosol]. Coprogen transport via ABC system (periplasm), encoded by k141_30_18 and k141_30_19 and k141_30_20.
- Creatine cytosol [periplasm] + H+ [periplasm] -> Creatine cytosol [cytosol] + H+ [cytosol]. Creatine transport via proton symport  reversible  periplasm, encoded by k141_44_90.
- ATP [cytosol] + L-Carnitine [periplasm] + H2O [cytosol] -> ADP [cytosol] + L-Carnitine [cytosol] + H+ [cytosol] + Phosphate [cytosol]. L-carnitine transport via ABC system (periplasm), encoded by (k141_46_13 and k141_46_14) or (k141_79_22 and k141_79_23) or (k141_79_22 and k141_79_23 and k141_79_24).
- L-Carnitine [periplasm] + H+ [periplasm] -> L-Carnitine [cytosol] + H+ [cytosol]. L-carnitine outward transport (H+ antiport), encoded by k141_44_90.
- L-Carnitine [periplasm] + Gamma-butyrobetaine [cytosol] -> L-Carnitine [cytosol] + Gamma-butyrobetaine [periplasm]. Carnitine/butyrobetaine antiporter (periplasm), encoded by k141_282_71.
- Cytosine [periplasm] + H+ [periplasm] -> Cytosine [cytosol] + H+ [cytosol]. Cytosine transport in via proton symport (periplasm), encoded by k141_84_63.
- ATP [cytosol] + Crotonobetaine [periplasm] + H2O [cytosol] -> ADP [cytosol] + Crotonobetaine [cytosol] + H+ [cytosol] + Phosphate [cytosol]. Crotonobetaine transport via ABC system (periplasm), encoded by k141_79_22 and k141_79_23 and k141_79_24.
- Crotonobetaine [periplasm] + H+ [periplasm] <-> Crotonobetaine [cytosol] + H+ [cytosol]. Cronobetaine outward transport (H+ antiport), encoded by k141_44_90.
- ATP [cytosol] + Copper [periplasm] + H2O [cytosol] -> ADP [cytosol] + Copper [cytosol] + H+ [cytosol] + Phosphate [cytosol]. Copper transport via ABC system (periplasm) (EC 3.6.3.4), encoded by k141_228_33 or (k141_88_166 and k141_88_167).
- Hydrogen cyanide [periplasm] + H+ [periplasm] -> Hydrogen cyanide [cytosol] + H+ [cytosol]. Cyanate transport via proton symport  periplasm, encoded by k141_88_98.
- Cyanate [periplasm] + H+ [periplasm] -> Cyanate [cytosol] + H+ [cytosol]. Cyanate transport via proton symport (periplasm), no gene assigned.
- ATP [cytosol] + D-Cysteine [periplasm] + H2O [cytosol] -> ADP [cytosol] + D-Cysteine [cytosol] + H+ [cytosol] + Phosphate [cytosol]. D-cysteine uptake via ABC system (periplasm), no gene assigned.
- Cytidine [periplasm] + H+ [periplasm] -> Cytidine [cytosol] + H+ [cytosol]. Cytidine transport in via proton symport (periplasm), encoded by k141_140_18 or k141_19_40.
- Carbon monoxide [periplasm] <-> Carbon monoxide [cytosol]. Co transport via diffusion (periplasm to cytosol), spontaneous (no gene).
- Deoxyadenosine [periplasm] + H+ [periplasm] -> Deoxyadenosine [cytosol] + H+ [cytosol]. Deoxyadenosine transport in via proton symport (periplasm), encoded by k141_140_18 or k141_19_40.
- D-Alanine [periplasm] + ATP [cytosol] + H2O [cytosol] -> ADP [cytosol] + D-Alanine [cytosol] + H+ [cytosol] + Phosphate [cytosol]. D-alanine transport via ABC peptide transporter, encoded by k141_187_113 and k141_187_114 and k141_187_115 and k141_187_116 and k141_187_119.
- D-Alanine [periplasm] + H+ [periplasm] -> D-Alanine [cytosol] + H+ [cytosol]. D-alanine transport in via proton symport (periplasm), encoded by k141_20_12 or k141_84_31.
- Meso-2,6-Diaminoheptanedioate [periplasm] + ATP [cytosol] + H2O [cytosol] -> Meso-2,6-Diaminoheptanedioate [cytosol] + ADP [cytosol] + H+ [cytosol] + Phosphate [cytosol]. M-diaminopimelic acid ABC transport (periplasm), encoded by k141_88_221.
- Deoxycytidine [periplasm] + H+ [periplasm] -> Deoxycytidine [cytosol] + H+ [cytosol]. Deoxycytidine transport in via proton symport (periplasm), encoded by k141_140_18 or k141_19_40.
- 2-Dehydro-3-deoxy-D-gluconate [periplasm] + H+ [periplasm] -> 2-Dehydro-3-deoxy-D-gluconate [cytosol] + H+ [cytosol]. 2-dehydro-3-deoxy-D-gluconate transport via proton symport, reversible (periplasm), encoded by k141_5_10 or k141_5_11.
- Deoxyguanosine [periplasm] + H+ [periplasm] -> Deoxyguanosine [cytosol] + H+ [cytosol]. Deoxyguanosine transport in via proton symport (periplasm), encoded by k141_19_40.
- Dihydroxyacetone [periplasm] <-> Dihydroxyacetone [cytosol]. Dihydroxyacetone transport via facilitated diffusion (periplasm), no gene assigned.
- Deoxyinosine [periplasm] + H+ [periplasm] -> Deoxyinosine [cytosol] + H+ [cytosol]. Deoxyinosine transport in via proton symport (periplasm), encoded by k141_19_40.
- Deoxyribose [periplasm] + H+ [periplasm] -> Deoxyribose [cytosol] + H+ [cytosol]. Deoxy D ribose transport via proton symport periplasm, encoded by k141_273_75.
- H+ [periplasm] + D-Serine [periplasm] -> H+ [cytosol] + D-Serine [cytosol]. D-serine transport in via proton symport (periplasm), encoded by k141_20_12 or k141_84_31.
- Deoxyuridine [periplasm] + H+ [periplasm] -> Deoxyuridine [cytosol] + H+ [cytosol]. Deoxyuridine transport in via proton symport (periplasm), encoded by k141_140_18 or k141_19_40.
- 1-deoxy-D-xylulose [periplasm] + H+ [periplasm] -> 1-deoxy-D-xylulose [cytosol] + H+ [cytosol]. 1-deoxy-d-xyluose transport, no gene assigned.
- H+ [periplasm] + D-Lactate [periplasm] -> H+ [cytosol] + D-Lactate [cytosol]. D-lactate transport via proton symport (periplasm), encoded by k141_21_8 or k141_277_60.
- Ethanolamine [periplasm] + H+ [periplasm] -> Ethanolamine [cytosol] + H+ [cytosol]. Ethanolamine transport in via proton symport, encoded by k141_267_40.
- ATP [cytosol] + Ethanesulfonate [periplasm] + H2O [cytosol] -> ADP [cytosol] + Ethanesulfonate [cytosol] + H+ [cytosol] + Phosphate [cytosol]. Ethanesulfonate transport via ABC system (periplasm), encoded by k141_14_28 or k141_222_21 or (k141_14_25 and k141_14_28) or (k141_14_26 and k141_222_21) or (k141_14_25 and k141_14_26 and k141_14_28) or (k141_222_20 and k141_222_21 and k141_222_22).
- Ethanol [periplasm] <-> Ethanol [cytosol]. Ethanol reversible transport via diffusion (periplasm), spontaneous (no gene).
- D-Fructose 6-phosphate [periplasm] + 2 Phosphate [cytosol] -> D-Fructose 6-phosphate [cytosol] + 2 Phosphate [periplasm]. Fructose-6-phosphate transport via phosphate antiport (periplasm), encoded by k141_232_22.
- ATP [cytosol] + Butyrate (n-C4:0) [periplasm] + Coenzyme A [cytosol] + H+ [periplasm] -> AMP [cytosol] + Butanoyl-CoA [cytosol] + H+ [cytosol] + Diphosphate [cytosol]. Fatty-acid--CoA ligase (butanoate transport via vectoral Co-A coupling), encoded by k141_88_6.
- 3-Methylbutanoic acid [periplasm] + ATP [cytosol] + Coenzyme A [cytosol] + H+ [periplasm] -> AMP [cytosol] + H+ [cytosol] + Isovaleryl-CoA [cytosol] + Diphosphate [cytosol]. Fatty-acid--CoA ligase (isovalerate transport via vectoral Co-A coupling), encoded by k141_88_6.
- ATP [cytosol] + Coenzyme A [cytosol] + H+ [periplasm] + Pentanoate [periplasm] -> AMP [cytosol] + H+ [cytosol] + Diphosphate [cytosol] + Pentanoyl-CoA [cytosol]. Fatty-acid--CoA ligase (pentanoate / valerate transport via vectoral Co-A coupling), encoded by k141_88_112 or k141_88_6.
- Flavin adenine dinucleotide oxidized [cytosol] -> Flavin adenine dinucleotide oxidized [periplasm]. FAD transporter, periplasm, encoded by k141_13_8.
- Formaldehyde [periplasm] <-> Formaldehyde [cytosol]. Formaldehyde transport via diffusion (periplasm), spontaneous (no gene).
- Iron (Fe3+) [periplasm] + GTP [cytosol] + H2O [cytosol] -> Iron (Fe3+) [cytosol] + GDP [cytosol] + H+ [cytosol] + Phosphate [cytosol]. Iron (III) transport via ABC system (GTP) (periplasm), encoded by k141_187_68.
- ATP [cytosol] + Enterochelin [cytosol] + H2O [cytosol] -> ADP [cytosol] + Enterochelin [periplasm] + H+ [cytosol] + Phosphate [cytosol]. Enterochelin transport2 via ABC system periplasm, encoded by k141_14_6 or k141_240_13.
- Enterochelin [cytosol] + H+ [periplasm] -> Enterochelin [periplasm] + H+ [cytosol]. Enterochelin transport (secretion), encoded by k141_197_37.
- FMN C17H19N4O9P [cytosol] -> FMN C17H19N4O9P [periplasm]. FMN transporter, periplasm, encoded by k141_13_8.
- Formamide [cytosol] <-> Formamide [periplasm]. Formamide transport, no gene assigned.
- D-Fructuronate [periplasm] + H+ [periplasm] -> D-Fructuronate [cytosol] + H+ [cytosol]. D-fructuronate transport via proton symport, reversible (periplasm), encoded by k141_12_11.
- L-Fucose [periplasm] + H+ [periplasm] -> L-Fucose [cytosol] + H+ [cytosol]. L-fucose transport via proton symport (periplasm), encoded by k141_273_75.
- Fumarate [periplasm] + 2 H+ [periplasm] -> Fumarate [cytosol] + 2 H+ [cytosol]. Fumarate transport via proton symport (2 H) (periplasm), encoded by k141_280_8.
- Fumarate [periplasm] + 3 H+ [periplasm] -> Fumarate [cytosol] + 3 H+ [cytosol]. Fumarate transport via proton symport (3 H) (periplasm), encoded by k141_197_8 or k141_44_63 or k141_44_78.
- ATP [cytosol] + Sn-Glycero-3-phosphocholine [periplasm] + H2O [cytosol] -> ADP [cytosol] + Sn-Glycero-3-phosphocholine [cytosol] + H+ [cytosol] + Phosphate [cytosol]. Sn-glycerol-3-phosphocholine transport via ABC system (periplasm), encoded by k141_187_108 and k141_187_109 and k141_187_110 and k141_187_111.
- ATP [cytosol] + Sn-Glycero-3-phosphoethanolamine [periplasm] + H2O [cytosol] -> ADP [cytosol] + Sn-Glycero-3-phosphoethanolamine [cytosol] + H+ [cytosol] + Phosphate [cytosol]. Sn-glycerol-3-phosphoethanolamine transport via ABC system (periplasm), encoded by k141_187_108 and k141_187_109 and k141_187_110 and k141_187_111.
- ATP [cytosol] + Glycerophosphoglycerol [periplasm] + H2O [cytosol] -> ADP [cytosol] + Glycerophosphoglycerol [cytosol] + H+ [cytosol] + Phosphate [cytosol]. Sn-glycerol-3-phosphoglycerol transport via ABC system (periplasm), encoded by k141_187_108 and k141_187_109 and k141_187_110 and k141_187_111.
- ATP [cytosol] + Sn-Glycero-3-phospho-1-inositol [periplasm] + H2O [cytosol] -> ADP [cytosol] + Sn-Glycero-3-phospho-1-inositol [cytosol] + H+ [cytosol] + Phosphate [cytosol]. Sn-glycerol-3-phosphoethanolamine transport via ABC system (periplasm), encoded by k141_187_108 and k141_187_109 and k141_187_110 and k141_187_111.
- ATP [cytosol] + Glycerophosphoserine [periplasm] + H2O [cytosol] -> ADP [cytosol] + Glycerophosphoserine [cytosol] + H+ [cytosol] + Phosphate [cytosol]. Sn-glycerol-3-phosphoserine transport via ABC system (periplasm), encoded by k141_187_108 and k141_187_109 and k141_187_110 and k141_187_111.
- D-Glucose 6-phosphate [periplasm] + 2 Phosphate [cytosol] -> D-Glucose 6-phosphate [cytosol] + 2 Phosphate [periplasm]. Glucose-6-phosphate transport via phosphate antiport (periplasm), encoded by k141_232_22.
- L-Galactonate [periplasm] + H+ [periplasm] -> L-Galactonate [cytosol] + H+ [cytosol]. L-galactonate transport via proton symport (periplasm), encoded by k141_148_2 or k141_5_67.
- D-Galactonate [periplasm] + H+ [periplasm] -> D-Galactonate [cytosol] + H+ [cytosol]. D-galactonate transport via proton symport (periplasm), encoded by k141_33_8.
- D-Galactarate [periplasm] + H+ [periplasm] -> D-Galactarate [cytosol] + H+ [cytosol]. D-galactarte transport via proton symport, reversible (periplasm), encoded by k141_273_87 or k141_33_8 or k141_78_29 or k141_91_61.
- D-Galacturonate [periplasm] + H+ [periplasm] -> D-Galacturonate [cytosol] + H+ [cytosol]. D-galacturonate transport via proton symport, reversible (periplasm), encoded by k141_209_5 or (k141_19_29 and k141_19_31).
- ATP [cytosol] + D-Galactose [periplasm] + H2O [cytosol] -> ADP [cytosol] + D-Galactose [cytosol] + H+ [cytosol] + Phosphate [cytosol]. D-galactose transport via ABC system (periplasm) (EC 3.6.3.17), encoded by (k141_193_15 and k141_193_16 and k141_193_17) or (k141_204_21 and k141_204_22 and k141_204_24) or (k141_204_21 and k141_204_22 and k141_204_23 and k141_204_24).